One subsystem of 936153.3 (emmamglass/PATHGENN), a genome-scale metabolic model of Enterococcus faecalis 62: 11 reactions and 19 genes.
The model file names no subsystems; reactions are grouped by the subsystem or pathway that their identifiers have in BiGG, VMH, KEGG or MetaCyc, so a group may be only a fragment of its pathway.
Identifiers like lacy:A4V08_35160 are KEGG genes, often of other species, which seem to stand in for this genome's matching genes.

1. N-Succinyl-LL-2,6-diaminoheptanedioate amidohydrolase, EC 3.5.1.18
   N-Succinyl-L-2,6-diaminopimelate + H2O <-> Succinate + LL-2,6-Diaminopimelate  (cytosol)
   Genes: lacy:A4V08_35160 or edu:LIU_11200 or sid:M164_0605 or stc:str1127 or efl:EF62_0249

2. DAPE, EC 5.1.1.7
   LL-2,6-Diaminopimelate <-> meso-2,6-Diaminopimelate  (cytosol)
   Genes: efl:EF62_0786

3. DAP-decarboxylase, EC 4.1.1.20
   H+ + meso-2,6-Diaminopimelate -> L-Lysine + CO2  (cytosol)
   Genes: efl:EF62_1884 or odi:ODI_R2449

4. Udp-N-Acetylmuramoyl-L-Alanyl-D-Glutamate:(L)-Meso-2,6-Diaminoheptanedioate Gamma-Ligase (Adp-Forming), EC 6.3.2.13
   ATP + meso-2,6-Diaminopimelate + UDP-N-acetylmuramoyl-L-alanyl-D-glutamate -> UDP-N-acetylmuramoyl-L-alanyl-D-gamma-glutamyl-meso-2-6-diaminopimelate + ADP + Phosphate + H+  (cytosol)

5. UDP-N-acetylmuramoyl-L-alanyl-D-glutamyl-meso-2,6-diaminopimeloyl-D-alanyl-D-alanine synthetase, EC 6.3.2.10, 6.3.2.15
   Ala-Ala + UDP-N-acetylmuramoyl-L-alanyl-D-gamma-glutamyl-meso-2-6-diaminopimelate + ATP <-> UDP-N-acetylmuramoyl-L-alanyl-D-glutamyl-6-carboxy-L-lysyl-D-alanyl- D-alanine + ADP + Phosphate + H+  (cytosol)
   Genes: net:Neut_0908 or efl:EF62_1217 or halk:CUU95_12670

6. N6-Acetyl-LL-2,6-diaminoheptanedioate amidohydrolase, EC 3.5.1.47
   N-acetyl-LL-2,6-diaminopimelate + H2O <-> LL-2,6-Diaminopimelate + Acetate  (cytosol)
   Genes: efa:EF1134

7. (S)-2,3,4,5-tetrahydropyridine-2,6-dicarboxylate:NAD(P)+ oxidoreductase, EC 1.3.1.26
   tetrahydrodipicolinate + NAD <-> Dihydrodipicolinate + NADH + H+  (cytosol)
   Genes: efa:EF1557

8. (S)-2,3,4,5-tetrahydropyridine-2,6-dicarboxylate:NAD(P)+ oxidoreductase, EC 1.3.1.26
   NADP + tetrahydrodipicolinate <-> NADPH + H+ + Dihydrodipicolinate  (cytosol)
   Genes: efa:EF1557

9. 2-Aminoadipic Aminotransferase, EC 2.6.1.39
   L-2-Aminoadipate + 2-Oxoglutarate <-> 2-Oxoadipate + L-Glutamate  (cytosol)
   Genes: aar:Acear_1500 or dor:Desor_4581 or scd:Spica_0930 or mas:Mahau_2250

10. Acetyl-L,L-diaminopimelate aminotransferase, EC 2.6.1.-
   2-Oxoglutarate + N-acetyl-LL-2,6-diaminopimelate <-> L-Glutamate + L-2-Acetamido-6-oxopimelate  (cytosol)
   Genes: efl:EF62_2082

11. Acetyl-CoA:L-2,3,4,5-tetrahydrodipicolinate N2-acetyltransferase, EC 2.3.1.89
   H2O + Acetyl-CoA + tetrahydrodipicolinate <-> L-2-Acetamido-6-oxopimelate + CoA  (cytosol)
   Genes: efl:EF62_1584

Genes: lacy:A4V08_35160, edu:LIU_11200, sid:M164_0605, stc:str1127, efl:EF62_0249, efl:EF62_0786, efa:EF1557, aar:Acear_1500, dor:Desor_4581, scd:Spica_0930, mas:Mahau_2250, efl:EF62_1884, odi:ODI_R2449, net:Neut_0908, efl:EF62_1217, halk:CUU95_12670, efl:EF62_1584, efa:EF1134, efl:EF62_2082

Subsystem: Lysine biosynthesis